A KEGG organism pathway
Organism: Alteromonas mediterranea U7 (Prokaryotes > Bacteria > other Gammaproteobacteria > Alteromonas)
Projected from a reference pathway through KEGG orthologs, so not all of it need apply to this organism.

Reaction sequence 1:
1) Pyruvate => (S)-2-Acetolactate. (S)-2-Acetolactate + CO2 <=> 2 Pyruvate (R00226, EC 2.2.1.6). Catalysed by acetolactate synthase I/II/III large subunit: I876_02675, I876_18065; acetolactate synthase I/III small subunit: I876_02680.
2) (S)-2-Acetolactate <=> 3-Hydroxy-3-methyl-2-oxobutanoic acid (R05071, EC 1.1.1.86). Catalysed by ketol-acid reductoisomerase: I876_19195.
3) 3-Hydroxy-3-methyl-2-oxobutanoic acid <=> (R)-2,3-Dihydroxy-3-methylbutanoate. (R)-2,3-Dihydroxy-3-methylbutanoate + NADP+ <=> 3-Hydroxy-3-methyl-2-oxobutanoic acid + NADPH + H+ (R04440, EC 1.1.1.86). Catalysed by ketol-acid reductoisomerase: I876_19195.
Alternative to steps 2-3: (S)-2-Acetolactate => (R)-2,3-Dihydroxy-3-methylbutanoate. (R)-2,3-Dihydroxy-3-methylbutanoate + NADP+ <=> (S)-2-Acetolactate + NADPH + H+ (R04439, EC 1.1.1.86). Catalysed by ketol-acid reductoisomerase: I876_19195.
4) (R)-2,3-Dihydroxy-3-methylbutanoate => 3-Methyl-2-oxobutanoic acid. (R)-2,3-Dihydroxy-3-methylbutanoate <=> 3-Methyl-2-oxobutanoic acid + H2O (R04441, EC 4.2.1.9). Catalysed by dihydroxy-acid dehydratase: I876_19175.
5) 3-Methyl-2-oxobutanoic acid => L-Valine. L-Valine + 2-Oxoglutarate <=> 3-Methyl-2-oxobutanoic acid + L-Glutamate (R01214, EC 2.6.1.42). Catalysed by branched-chain amino acid aminotransferase: I876_02125.
6) New starting compound: 2-Oxobutanoate => (S)-2-Aceto-2-hydroxybutanoate. Pyruvate + 2-Oxobutanoate <=> (S)-2-Aceto-2-hydroxybutanoate + CO2 (R08648, EC 2.2.1.6). Catalysed by acetolactate synthase I/II/III large subunit: I876_02675, I876_18065; acetolactate synthase I/III small subunit: I876_02680.
7) (S)-2-Aceto-2-hydroxybutanoate <=> (R)-3-Hydroxy-3-methyl-2-oxopentanoate (R05069, EC 1.1.1.86). Catalysed by ketol-acid reductoisomerase: I876_19195.
8) (R)-3-Hydroxy-3-methyl-2-oxopentanoate <=> (R)-2,3-Dihydroxy-3-methylpentanoate. (R)-2,3-Dihydroxy-3-methylpentanoate + NADP+ <=> (R)-3-Hydroxy-3-methyl-2-oxopentanoate + NADPH + H+ (R05068, EC 1.1.1.86). Catalysed by ketol-acid reductoisomerase: I876_19195.
9) (R)-2,3-Dihydroxy-3-methylpentanoate => (S)-3-Methyl-2-oxopentanoic acid. (R)-2,3-Dihydroxy-3-methylpentanoate <=> (S)-3-Methyl-2-oxopentanoic acid + H2O (R05070, EC 4.2.1.9). Catalysed by dihydroxy-acid dehydratase: I876_19175.
10) (S)-3-Methyl-2-oxopentanoic acid => L-Isoleucine. L-Isoleucine + 2-Oxoglutarate <=> (S)-3-Methyl-2-oxopentanoic acid + L-Glutamate (R02199, EC 2.6.1.42). Catalysed by branched-chain amino acid aminotransferase: I876_02125.

Reaction sequence 2:
1) 3-Methyl-2-oxobutanoic acid + Acetyl-CoA => alpha-Isopropylmalate. alpha-Isopropylmalate + CoA <=> Acetyl-CoA + 3-Methyl-2-oxobutanoic acid + H2O (R01213, EC 2.3.3.13). Catalysed by 2-isopropylmalate synthase: I876_04545.
2) alpha-Isopropylmalate <=> (2R,3S)-3-Isopropylmalate. alpha-Isopropylmalate <=> 2-Isopropylmaleate + H2O (R03968, EC 4.2.1.33). Catalysed by 3-isopropylmalate/(R)-2-methylmalate dehydratase large subunit: I876_04535; 3-isopropylmalate/(R)-2-methylmalate dehydratase small subunit: leuD (I876_04530). Then: (2R,3S)-3-Isopropylmalate <=> 2-Isopropylmaleate + H2O (R04001, EC 4.2.1.33). Catalysed by 3-isopropylmalate/(R)-2-methylmalate dehydratase large subunit: I876_04535; 3-isopropylmalate/(R)-2-methylmalate dehydratase small subunit: leuD.
3) (2R,3S)-3-Isopropylmalate => 4-Methyl-2-oxopentanoate. (2R,3S)-3-Isopropylmalate + NAD+ <=> (2S)-2-Isopropyl-3-oxosuccinate + NADH + H+ (R04426, EC 1.1.1.85). Catalysed by 3-isopropylmalate dehydrogenase: I876_04540. Then: 4-Methyl-2-oxopentanoate + CO2 <=> (2S)-2-Isopropyl-3-oxosuccinate (R01652). Non-enzymatic.

Reaction sequence 3 (genes listed for only part of it):
1) Pyruvate => (R)-2-Methylmalate. Reaction R07399. No gene is listed for this step.
2) (R)-2-Methylmalate => 2-Methylmaleate. (R)-2-Methylmalate <=> 2-Methylmaleate + H2O (R03896, EC 4.2.1.35). Catalysed by 3-isopropylmalate/(R)-2-methylmalate dehydratase large subunit: I876_04535; 3-isopropylmalate/(R)-2-methylmalate dehydratase small subunit: leuD.
3) 2-Methylmaleate => D-erythro-3-Methylmalate. 2-Methylmaleate + H2O <=> D-erythro-3-Methylmalate (R03898, EC 4.2.1.35). Catalysed by 3-isopropylmalate/(R)-2-methylmalate dehydratase large subunit: I876_04535; 3-isopropylmalate/(R)-2-methylmalate dehydratase small subunit: leuD.
4) D-erythro-3-Methylmalate => 2-Oxobutanoate. 2-Oxobutanoate + CO2 + NADH + H+ <=> D-erythro-3-Methylmalate + NAD+ (R00994, EC 1.1.1.85). Catalysed by 3-isopropylmalate dehydrogenase: I876_04540.

Further reactions:
L-Threonine => 2-Oxobutanoate. L-Threonine <=> 2-Oxobutanoate + Ammonia (R00996, EC 4.3.1.19). Catalysed by threonine dehydratase: I876_19170.
3-Methyl-2-oxobutanoic acid <=> L-Valine. L-Valine + Pyruvate <=> 3-Methyl-2-oxobutanoic acid + L-Alanine (R01215, EC 2.6.1.66). Catalysed by alanine-synthesizing transaminase: I876_11340.
3-Methyl-2-oxobutanoic acid => L-Valine. L-Valine + H2O + NAD+ <=> 3-Methyl-2-oxobutanoic acid + Ammonia + NADH + H+ (R01434, EC 1.4.1.9). Catalysed by leucine dehydrogenase: I876_05650.
(S)-3-Methyl-2-oxopentanoic acid => L-Isoleucine. L-Isoleucine + NAD+ + H2O <=> (S)-3-Methyl-2-oxopentanoic acid + Ammonia + NADH + H+ (R02196, EC 1.4.1.9). Catalysed by leucine dehydrogenase: I876_05650.
L-Leucine <=> 4-Methyl-2-oxopentanoate. L-Leucine + H2O + NAD+ <=> 4-Methyl-2-oxopentanoate + Ammonia + NADH + H+ (R01088, EC 1.4.1.9). Catalysed by leucine dehydrogenase: I876_05650.
L-Leucine <=> 4-Methyl-2-oxopentanoate. L-Leucine + 2-Oxoglutarate <=> 4-Methyl-2-oxopentanoate + L-Glutamate (R01090, EC 2.6.1.42). Catalysed by branched-chain amino acid aminotransferase: I876_02125.

Name of this pathway: Valine, leucine and isoleucine biosynthesis - Alteromonas mediterranea U7
KEGG pathway amae00290
Class: Metabolism > Amino acid metabolism

Modules complete in this genome:
Valine/isoleucine biosynthesis, pyruvate => valine / 2-oxobutanoate => isoleucine (M00019)
Isoleucine biosynthesis, threonine => 2-oxobutanoate => isoleucine (M00570)
Leucine biosynthesis, 2-oxoisovalerate => 2-oxoisocaproate (M00432)
